Sulfur metabolism in Yersinia enterocolitica subsp palearctica YE 150
Subsystem of AGORA2 Yersinia enterocolitica subsp palearctica YE 150, a genome-scale metabolic model of Yersinia enterocolitica subsp palearctica YE 150, version 2.01. It holds 12 reactions and 19 genes.

- S-Alkyl-L-cysteine S-oxide <-> 2-aminoacrylic acid + Alkyl sulfenate in the cytosol. S-Alkyl-L-cysteine S-oxide alkyl-sulfenate-lyase, encoded by WP_005180341.1 or WP_014608860.1 or YE150_RS08815.
- Menaquinol 8 + Phosphoadenosine phosphosulfate -> 2 H+ + Menaquinone 8 + adenosine 3,5-bismonophosphate(4-) + Sulfite in the cytosol. Adenosine phosphosulfate reductase (Menaquinol) (EC 1.8.4.8), encoded by 1329366.3.2285_12.peg.
- 5 H+ + 3 NADPH + Sulfite -> 3 H2O + Hydrogen sulfide + 3 NADP+ in the cytosol. sulfite reductase (NADPH2) (EC 1.8.1.2), encoded by 1329366.3.2286_14.peg or 1329366.3.2287_15.peg.
- 2 Reduced glutathione + thiosulfate(2-) <-> Oxidized glutathione + Hydrogen sulfide + Sulfite in the cytosol. Thiosulfate thiol sulfurtransferase, encoded by WP_032899846.1.
- hydrogen cyanide + thiosulfate(2-) <-> H+ + Sulfite + thiocyanate in the cytosol. Thiosulfate Sulfurtransferase (EC 2.8.1.1), encoded by YE150_RS05540.
- 2 Aryl thiol + Hydroperoxide <-> H2O + alcohol + Oxidized thiol-containing reductant (R-S-S-R) in the cytosol. thiol-containing-reductant:hydroperoxide oxidoreductase, encoded by WP_005162091.1 or WP_005160596.1.
- Acetoacetate + Coenzyme M + NADP+ <-> CO2 + NADPH + 2-(2-Oxopropylthio)ethanesulfonate in the cytosol. 2-mercaptoethanesulfonate,acetoacetate:NADP+ oxidoreductase, encoded by WP_005162772.1.
- H2O + S-Methyl-3-phospho-1-thio-D-glycerate <-> H+ + S-Methyl-1-thio-D-glycerate + phosphate in the cytosol. S-Methyl-3-phospho-1-thio-D-glycerate phosphohydrolase, encoded by YE150_RS05345 or WP_005159711.1.
- ATP + GTP + H2O + sulfate -> 5-adenylyl sulfate(2-) + GDP + phosphate + Diphosphate in the cytosol. Sulfate adenyltransferase (EC 2.7.7.4), encoded by YE150_RS09690 and (YE150_RS09685 or WP_005163310.1).
- 2-Oxoglutarate + O2 + Taurine -> Aminoacetaldehyde + CO2 + H+ + Sulfite + Succinate in the cytosol. Taurine dioxygenase (EC 1.14.11.17), encoded by YE150_RS05220.
- H2O + Phosphoadenosine phosphosulfate + Reduced thioredoxin -> AMP + 2 H+ + phosphate + Sulfite + Oxidized thioredoxin in the cytosol. AMP,sulfite:thioredoxin-disulfide oxidoreductase(adenosine-5-phosphosulfate-forming) (EC 1.8.4.10), encoded by YE150_RS09660 and unknown gene.
- H+ + NADPH + Oxidized thioredoxin <-> NADP+ + Reduced thioredoxin in the cytosol. Thioredoxin reductase (EC 1.8.1.9), encoded by YE150_RS18230.

Genes: WP_005180341.1, WP_014608860.1, YE150_RS08815, 1329366.3.2285_12.peg, WP_005162091.1, WP_005160596.1, WP_005162772.1, YE150_RS05345, WP_005159711.1, YE150_RS09660, YE150_RS09690, YE150_RS09685, WP_005163310.1, 1329366.3.2286_14.peg, 1329366.3.2287_15.peg, YE150_RS05220, YE150_RS05540, YE150_RS18230, WP_032899846.1